One subsystem of 2702.451 (emmamglass/bacterialvaginosis_interactions), a genome-scale metabolic model of Gardnerella vaginalis: 4 reactions and 4 genes.
The model file names no subsystems; reactions are grouped by the subsystem or pathway that their identifiers have in BiGG, VMH, KEGG or MetaCyc, so a group may be only a fragment of its pathway.
Identifiers like gva:HMPREF0424_0114 are KEGG genes, often of other species, which seem to stand in for this genome's matching genes.

reaction | equation | compartment | EC | gene rule | PMID
D-Fructose 1-phosphate D-glyceraldehyde-3-phosphate-lyase | D-fructose-1-phosphate <-> D-Glyceraldehyde + Glycerone-phosphate | cytosol | 4.1.2.13 | gva:HMPREF0424_0114 | -
ATP:D-fructose 6-phosphotransferase | ATP + D-Fructose <-> ADP + H+ + 6-O-phosphonato-beta-D-fructofuranose | cytosol | 2.7.1.1, 2.7.1.4 | gva:HMPREF0424_0462 | -
D-Mannose 6-phosphate 1,6-phosphomutase | D-Mannose1-phosphate <-> D-mannose-6-phosphate | cytosol | 5.4.2.8 | fsl:EJO69_03760 | -
Protein-N(pai)-phosphohistidine:sugar N(pai)-phosphotransferase | D-Mannitol + Protein N-pros-phosphohistidine <-> 1-O-phosphonato-D-mannitol + Protein histidine | cytosol | 2.7.1.69 | dat:HRM2_08670 | -

Subsystem: Fructose and mannose metabolism